EMBL GEMs Shuttleworthia satelles DSM 14600: Transport, extracellular
Organism: Shuttleworthia satelles DSM 14600
39 reactions and 11 genes.
The model file names no subsystems; reactions are grouped by the subsystem or pathway that their identifiers have in BiGG, VMH, KEGG or MetaCyc, so a group may be only a fragment of its pathway.

1. Acetaldehyde reversible transport
   Acetaldehyde [extracellular space] <=> Acetaldehyde [cytosol]
   Genes: none (spontaneous)

2. N-acetylneuraminate proton symport
   N-Acetylneuraminate [extracellular space] + H+ [extracellular space] => N-Acetylneuraminate [cytosol] + H+ [cytosol]

3. Acetate reversible transport via proton symport
   Acetate [extracellular space] + H+ [extracellular space] <=> Acetate [cytosol] + H+ [cytosol]

4. Alpha ketoglutaratemalate transporter
   2-Oxoglutarate [cytosol] + L-Malate [extracellular space] <=> L-Malate [cytosol] + 2-Oxoglutarate [extracellular space]

5. L alanine reversible transport via proton symport
   L-Alanine [extracellular space] + H+ [extracellular space] <=> L-Alanine [cytosol] + H+ [cytosol]
   Genes: WP_006907159.1

6. Alanine-Sodium symporter
   L-Alanine [extracellular space] + Sodium [extracellular space] => L-Alanine [cytosol] + Sodium [cytosol]
   Genes: WP_006907159.1 or WP_006907202.1

7. Butyrate transport via proton symport, reversible
   Butyrate (n-C4:0) [extracellular space] + H+ [extracellular space] <=> Butyrate (n-C4:0) [cytosol] + H+ [cytosol]

8. Benzoate transport (diffusion)
   Benzoate [extracellular space] <=> Benzoate [cytosol]
   Genes: none (spontaneous)

9. Lysine/Cadaverine antiporter
   1,5-Diaminopentane [cytosol] + H+ [extracellular space] + L-Lysine [extracellular space] => H+ [cytosol] + L-Lysine [cytosol] + 1,5-Diaminopentane [extracellular space]

10. Citrate transport via succinate antiport
   Succinate [cytosol] + Citrate [extracellular space] => Citrate [cytosol] + Succinate [extracellular space]
   Genes: WP_006907080.1

11. CO2 transporter via diffusion
   CO2 [extracellular space] <=> CO2 [cytosol]
   Genes: none (spontaneous)

12. M-diaminopimelic acid ABC transport
   ATP [cytosol] + H2O [cytosol] + Meso-2,6-Diaminoheptanedioate [extracellular space] => Meso-2,6-Diaminoheptanedioate [cytosol] + ADP [cytosol] + H+ [cytosol] + Phosphate [cytosol]

13. Deoxyribose transport via ABC system
   ATP [cytosol] + H2O [cytosol] + Deoxyribose [extracellular space] => ADP [cytosol] + H+ [cytosol] + Phosphate [cytosol] + Deoxyribose [cytosol]

14. L-fucose transport via proton symport
   L-Fucose [extracellular space] + H+ [extracellular space] <=> L-Fucose [cytosol] + H+ [cytosol]

15. Glycolate transport via proton symport, reversible
   Glycolate [extracellular space] + H+ [extracellular space] <=> Glycolate [cytosol] + H+ [cytosol]

16. Glycine reversible transport via proton symport
   Glycine [extracellular space] + H+ [extracellular space] <=> Glycine [cytosol] + H+ [cytosol]
   Genes: WP_006907159.1

17. Guanosine transport in via proton symport
   Guanosine [extracellular space] + H+ [extracellular space] => Guanosine [cytosol] + H+ [cytosol]

18. Guanine reversible transport via proton symport
   Guanine [extracellular space] + H+ [extracellular space] => Guanine [cytosol] + H+ [cytosol]
   Genes: WP_045000012.1

19. H2O transport via diffusion
   H2O [extracellular space] <=> H2O [cytosol]
   Genes: none (spontaneous)

20. H2St
   Hydrogen sulfide [extracellular space] <=> Hydrogen sulfide [cytosol]
   Genes: none (spontaneous)

21. Hypoxanthine reversible transport via proton symport
   H+ [extracellular space] + Hypoxanthine [extracellular space] => H+ [cytosol] + Hypoxanthine [cytosol]
   Genes: WP_045000012.1

22. L-idonate transport via proton symport, reversible, EC 3.6.3
   H+ [extracellular space] + L-Idonate [extracellular space] <=> H+ [cytosol] + L-Idonate [cytosol]
   Genes: WP_006907155.1

23. Indole transport via proton symport, reversible
   H+ [extracellular space] + Indole [extracellular space] <=> H+ [cytosol] + Indole [cytosol]

24. Potassium reversible transport  via proton symport
   H+ [extracellular space] + Potassium [extracellular space] => H+ [cytosol] + Potassium [cytosol]
   Genes: WP_044958390.1

25. Lactose transport via proton symport
   H+ [extracellular space] + Lactose [extracellular space] <=> H+ [cytosol] + Lactose [cytosol]

26. Melibiose transport in via symport
   H+ [extracellular space] + Melibiose [extracellular space] => H+ [cytosol] + Melibiose [cytosol]
   Genes: WP_006905577.1

27. Ammonia reversible transport
   Ammonium [extracellular space] <=> Ammonium [cytosol]
   Genes: none (spontaneous)

28. NMN permease
   NMN [extracellular space] => NMN [cytosol]

29. NMN transport via NMN glycohydrolase, EC 3.2.2.14
   H2O [cytosol] + NMN [extracellular space] => H+ [cytosol] + Nicotinamide [cytosol] + Alpha-D-Ribose 5-phosphate [cytosol]

30. O2 transport  diffusion
   O2 [extracellular space] <=> O2 [cytosol]
   Genes: none (spontaneous)

31. Pantothenate reversible transport via proton symport
   H+ [extracellular space] + (R)-Pantothenate [extracellular space] <=> H+ [cytosol] + (R)-Pantothenate [cytosol]

32. L proline reversible transport via proton symport
   H+ [extracellular space] + L-Proline [extracellular space] <=> H+ [cytosol] + L-Proline [cytosol]
   Genes: WP_006906662.1

33. Na+/Proline-L symporter
   Sodium [extracellular space] + L-Proline [extracellular space] => Sodium [cytosol] + L-Proline [cytosol]
   Genes: WP_006906662.1

34. Putrescine/ornithine antiporter
   Ornithine [cytosol] + Putrescine [extracellular space] <=> Putrescine [cytosol] + Ornithine [extracellular space]

35. L-serine via sodium symport
   Sodium [extracellular space] + L-Serine [extracellular space] => Sodium [cytosol] + L-Serine [cytosol]
   Genes: WP_006905770.1

36. SO4t4 2
   2 Sodium [extracellular space] + Sulfate [extracellular space] => 2 Sodium [cytosol] + Sulfate [cytosol]
   Genes: WP_006905741.1

37. Thiamine transport in via proton symport
   H+ [extracellular space] + Thiamin [extracellular space] => H+ [cytosol] + Thiamin [cytosol]

38. L-threonine  via sodium symport
   Sodium [extracellular space] + L-Threonine [extracellular space] => Sodium [cytosol] + L-Threonine [cytosol]
   Genes: WP_006905770.1

39. Uracil transport via facilated diffusion
   Uracil [extracellular space] <=> Uracil [cytosol]
   Genes: WP_006905338.1